# Cardiolipin Biosynthesis CL(i-12:0/a-17:0/i-24:0/i-20:0)[rac] (SMP0367928)

Organism: Homo sapiens
Category: Metabolite Pathway / Metabolic

## Description
Cardiolipin (CL) is an important component of the inner mitochondrial membrane where it constitutes about 20% of the total lipid composition. It is essential for the optimal function of numerous enzymes that are involved in mitochondrial energy metabolism (Wikipedia). Cardiolipin biosynthesis occurs mainly in the mitochondria, but there also exists an alternative synthesis route for CDP-diacylglycerol that takes place in the endoplasmic reticulum. This second route may supplement this pathway. All membrane-localized enzymes are coloured dark green in the image. First, dihydroxyacetone phosphate (or glycerone phosphate) from glycolysis is used by the cytosolic enzyme glycerol-3-phosphate dehydrogenase [NAD(+)] to synthesize sn-glycerol 3-phosphate. Second, the mitochondrial outer membrane enzyme glycerol-3-phosphate acyltransferase esterifies an acyl-group to the sn-1 position of sn-glycerol 3-phosphate to form 1-acyl-sn-glycerol 3-phosphate (lysophosphatidic acid or LPA). Third, the enzyme 1-acyl-sn-glycerol-3-phosphate acyltransferase converts LPA into phosphatidic acid (PA or 1,2-diacyl-sn-glycerol 3-phosphate) by esterifying an acyl-group to the sn-2 position of the glycerol backbone. PA is then transferred to the inner mitochondrial membrane to continue cardiolipin synthesis. Fourth, magnesium-dependent phosphatidate cytidylyltransferase catalyzes the conversion of PA into CDP-diacylglycerol. Fifth, CDP-diacylglycerol--glycerol-3-phosphate 3-phosphatidyltransferase synthesizes phosphatidylglycerophosphate (PGP). Sixth, phosphatidylglycerophosphatase and protein-tyrosine phosphatase dephosphorylates PGP to form phosphatidylglycerol (PG). Last, cardiolipin synthase catalyzes the synthesis of cardiolipin by transferring a phosphatidyl group from a second CDP-diacylglycerol to PG. It requires a divalent metal cation cofactor.

## Reactions among these elements
1. Dihydroxyacetone phosphate + NADH => Glycerol 3-phosphate + NAD; enzyme: Glycerol-3-phosphate dehydrogenase [NAD(+)], cytoplasmic (GPD1)
2. Isododecanoyl-CoA + Glycerol 3-phosphate => Coenzyme A + LysoPA(i-12:0/0:0); enzyme: Glycerol-3-phosphate acyltransferase (GPAM)
3. LysoPA(i-12:0/0:0) + Anteisoheptadecanoyl-CoA => PA(i-12:0/a-17:0) + Coenzyme A; enzyme: 1-Acyl-sn-glycerol-3-phosphate acyltransferase epsilon (AGPAT5)
4. Cytidine triphosphate + PA(i-12:0/a-17:0) => Pyrophosphate + CDP-DG(i-12:0/a-17:0); enzyme: Phosphatidate cytidylyltransferase 2 (CDS2)
5. CDP-DG(i-12:0/a-17:0) + Glycerol 3-phosphate => PGP(i-12:0/a-17:0) + Cytidine monophosphate; enzyme: CDP-diacylglycerol--glycerol-3-phosphate 3-phosphatidyltransferase, mitochondrial (PGS1)

## Proteins
Glycerol-3-phosphate dehydrogenase [NAD(+)], cytoplasmic (GPD1, P21695); 1-Acyl-sn-glycerol-3-phosphate acyltransferase epsilon (AGPAT5, Q9NUQ2); Phosphatidate cytidylyltransferase 2 (CDS2, O95674); CDP-diacylglycerol--glycerol-3-phosphate 3-phosphatidyltransferase, mitochondrial (PGS1, Q32NB8); Phosphatidylglycerophosphatase and protein-tyrosine phosphatase 1 (PTPMT1, Q8WUK0); Cardiolipin synthase (CRLS1, Q9UJA2); Glycerol-3-phosphate acyltransferase

## Genes in the diagram
GPAM

## Metabolites
Anteisoheptadecanoyl-CoA; CDP-DG(i-12:0/a-17:0); CDP-DG(i-24:0/i-20:0); Coenzyme A; Cytidine monophosphate; Cytidine triphosphate; Dihydroxyacetone phosphate; Glycerol 3-phosphate; Hydrogen Ion; Isododecanoyl-CoA; LysoPA(i-12:0/0:0); NAD; NADH; PA(i-12:0/a-17:0); PG(16:0/16:0); PGP(i-12:0/a-17:0); Phosphate; Pyrophosphate; Water

## References
PMID 16678169, PMID 21173190, PMID 22409430, PMID 16460752, PMID 24549054, PMID 7772607, PMID 14702039, PMID 17974005